MetaCyc:L-arginine biosynthesis I (via L-ornithine) in Arabidopsis thaliana
Subsystem of Model Exported from COBRA Toolbox (emilpaulitz/PCM), a genome-scale metabolic model of Arabidopsis thaliana. It holds 4 reactions and 11 genes.

- H2O, water + 2 Adenosine 5-triphosphate + Glutamine + Bicarbonate → 2 Adenosine 5-diphosphate + Orthophosphate + Glutamate + 2 H+, proton + Carbamoyl phosphate in the chloroplast. CBP synthase (EC 6.3.5.5), encoded by (lcl_CM022217.1_prot_KAF7022644.1_2684 or lcl_CM022218.1_prot_KAF7029647.1_3154 or lcl_CM022219.1_prot_KAF7036665.1_2677) and CARA.
- N-(L-Arginino)succinate ⇌ L-Arginine + 2 H+, proton + Fumarate in the chloroplast. 2-(Nomega-L-arginino)succinate arginine-lyase (fumarate-forming) (EC 4.3.2.1), no gene assigned.
- L-Ornithine + Carbamoyl phosphate ⇌ Orthophosphate + L-Citrulline in the chloroplast. Carbamoyl-phosphate:L-ornithine carbamoyltransferase (EC 2.1.3.3), encoded by CFC21_031039 or CFC21_088881 or CFC21_093326.
- Adenosine 5-triphosphate + Aspartate + L-Citrulline → Diphosphate, Pyrophosphate + Adenosine 5-monophosphate + N-(L-Arginino)succinate in the chloroplast. L-Citrulline:L-aspartate ligase (AMP-forming) (EC 6.3.4.5), encoded by CFC21_002561 or CFC21_007303 or lcl_CM022211.1_prot_KAF6984578.1_3144 or lcl_CM022212.1_prot_KAF6990052.1_3254.